Cardiolipin Biosynthesis CL(15:0/18:0/18:0/i-24:0) (SMP0221773)

Organism: Homo sapiens
Category: Metabolite Pathway / Metabolic

Summary
Cardiolipin (CL) is an important component of the inner mitochondrial membrane where it constitutes about 20% of the total lipid composition. It is essential for the optimal function of numerous enzymes that are involved in mitochondrial energy metabolism (Wikipedia). Cardiolipin biosynthesis occurs mainly in the mitochondria, but there also exists an alternative synthesis route for CDP-diacylglycerol that takes place in the endoplasmic reticulum. This second route may supplement this pathway. All membrane-localized enzymes are coloured dark green in the image. First, dihydroxyacetone phosphate (or glycerone phosphate) from glycolysis is used by the cytosolic enzyme glycerol-3-phosphate dehydrogenase [NAD(+)] to synthesize sn-glycerol 3-phosphate. Second, the mitochondrial outer membrane enzyme glycerol-3-phosphate acyltransferase esterifies an acyl-group to the sn-1 position of sn-glycerol 3-phosphate to form 1-acyl-sn-glycerol 3-phosphate (lysophosphatidic acid or LPA). Third, the enzyme 1-acyl-sn-glycerol-3-phosphate acyltransferase converts LPA into phosphatidic acid (PA or 1,2-diacyl-sn-glycerol 3-phosphate) by esterifying an acyl-group to the sn-2 position of the glycerol backbone. PA is then transferred to the inner mitochondrial membrane to continue cardiolipin synthesis. Fourth, magnesium-dependent phosphatidate cytidylyltransferase catalyzes the conversion of PA into CDP-diacylglycerol. Fifth, CDP-diacylglycerol--glycerol-3-phosphate 3-phosphatidyltransferase synthesizes phosphatidylglycerophosphate (PGP). Sixth, phosphatidylglycerophosphatase and protein-tyrosine phosphatase dephosphorylates PGP to form phosphatidylglycerol (PG). Last, cardiolipin synthase catalyzes the synthesis of cardiolipin by transferring a phosphatidyl group from a second CDP-diacylglycerol to PG. It requires a divalent metal cation cofactor.

References
PMID 16678169, PMID 21173190, PMID 22409430, PMID 18238778, PMID 24549054, PMID 7772607, PMID 14702039, PMID 17974005